One subsystem of Genome-scale model of Yarrowia lipolytica W29 (yhong075-sketch/iyali26_gem), a genome-scale metabolic model of Yarrowia lipolytica: 4 reactions and 3 genes.

1. GDP-mannose antiport
   GDP-alpha-D-mannose [cytoplasm] + GMP [Golgi apparatus] -> GMP [cytoplasm] + GDP-alpha-D-mannose [Golgi apparatus]
   Genes: COBRAProtein767 [YALI1F28833g]
   MetaNetX MNXR144977

2. 1D-myo-inositol 1-phosphate transport
   1D-myo-inositol 1-phosphate [cytoplasm] <-> 1D-myo-inositol 1-phosphate [Golgi apparatus]
   MetaNetX MNXR101573

3. phosphatidylcholine transport
   phosphatidylcholine [Golgi apparatus] <-> phosphatidylcholine [cytoplasm]
   Genes: YALI1_E05004g [YALI1E05004g]
   MetaNetX MNXR156961

4. UDP-D-galactose transport
   UDP-D-galactose [cytoplasm] -> UDP-D-galactose [Golgi apparatus]
   Genes: COBRAProtein995 [YALI1E27113g]

Genes: COBRAProtein767, YALI1_E05004g, COBRAProtein995

Subsystem: Transport, golgi